Pathway: Cobalamin transport and metabolism - Rhodococcus sp. DK17
KEGG pathway rhdk04980
Organism: Rhodococcus sp. DK17 (Prokaryotes > Bacteria > Actinomycetota > Rhodococcus)
Projected from a reference pathway through KEGG orthologs, so not all of it need apply to this organism.
Only part of this genome's gene assignments is listed here.
Class: Organismal Systems > Digestive system

[Interactions and regulation (reference wiring, genes placed by orthology)]
- Cobamide coenzyme activates mutA/scpA.
- Cobamide coenzyme binds meaB.
- meaB binds mutA/scpA.

[Genes]
- mutA (PST05_36610): methylmalonyl-CoA mutase [K01847; EC 5.4.99.2]
- scpA (PST05_36615): methylmalonyl-CoA mutase [K01847; EC 5.4.99.2]
- meaB (PST05_36620): GTPase [K07588; EC 3.6.5.-]
